Pentose phosphate pathway in an organism or community that the file does not name
Subsystem of C2M11 (sirno/niche_expansion_data), a genome-scale metabolic model of an organism or community that the file does not name. It holds 13 reactions and 11 genes.
The model file names no subsystems; reactions are grouped by the subsystem or pathway that their identifiers have in BiGG, VMH, KEGG or MetaCyc, so a group may be only a fragment of its pathway.

- Sedoheptulose 1,7-bisphosphate <-> Dihydroxyacetone phosphate + D-Erythrose 4-phosphate in the cytosol. Sedoheptulose 1,7-bisphosphate D-glyceraldehyde-3-phosphate-lyase (EC 4.1.2.13), encoded by SEED_fig_6666666_304725_peg_458.
- Glyceraldehyde 3-phosphate + Sedoheptulose 7-phosphate <-> D-Erythrose 4-phosphate + D-Fructose 6-phosphate in the cytosol. Transaldolase (EC 2.2.1.2), encoded by SEED_fig_6666666_304725_peg_1610.
- D-Erythrose 4-phosphate + D-Xylulose 5-phosphate <-> D-Fructose 6-phosphate + Glyceraldehyde 3-phosphate in the cytosol. Transketolase (EC 2.2.1.1), encoded by SEED_fig_6666666_304725_peg_3270.
- Alpha-D-Ribose 5-phosphate + D-Xylulose 5-phosphate <-> Glyceraldehyde 3-phosphate + Sedoheptulose 7-phosphate in the cytosol. Transketolase (EC 2.2.1.1), encoded by SEED_fig_6666666_304725_peg_3270.
- D-Glucose 6-phosphate + NADP+ <-> 6-phospho-D-glucono-1,5-lactone + H+ + NADPH in the cytosol. Glucose 6-phosphate dehydrogenase (EC 1.1.1.49), encoded by SEED_fig_6666666_304725_peg_1668.
- 6-phospho-D-glucono-1,5-lactone + H2O -> 6-Phospho-D-gluconate + H+ in the cytosol. 6-phosphogluconolactonase (EC 3.1.1.31), encoded by SEED_fig_6666666_304725_peg_1669.
- 6-Phospho-D-gluconate -> 2-Dehydro-3-deoxy-D-gluconate 6-phosphate + H2O in the cytosol. 6-phosphogluconate dehydratase (EC 4.2.1.12), encoded by SEED_fig_6666666_304725_peg_1670.
- 2-Dehydro-3-deoxy-D-gluconate 6-phosphate -> Glyceraldehyde 3-phosphate + Pyruvate in the cytosol. 2-dehydro-3-deoxy-phosphogluconate aldolase (EC 4.1.2.55), encoded by SEED_fig_6666666_304725_peg_1671.
- 6-Phospho-D-gluconate + NADP+ -> CO2 + NADPH + D-Ribulose 5-phosphate in the cytosol. Phosphogluconate dehydrogenase (EC 1.1.1.44), encoded by SEED_fig_6666666_304725_peg_3396.
- D-Ribulose 5-phosphate <-> D-Xylulose 5-phosphate in the cytosol. Ribulose 5-phosphate 3-epimerase (EC 5.1.3.1), encoded by SEED_fig_6666666_304725_peg_382.
- Alpha-D-Ribose 5-phosphate <-> D-Ribulose 5-phosphate in the cytosol. Ribose-5-phosphate isomerase (EC 5.3.1.6), encoded by SEED_fig_6666666_304725_peg_58.
- D-Glucose 6-phosphate <-> Beta D glucose 6 phosphate in the cytosol. Glucose 6 phosphate isomerase (EC 5.3.1.9), encoded by SEED_fig_6666666_304725_peg_3068.
- NADP+ + Beta D glucose 6 phosphate -> 6-phospho-D-glucono-1,5-lactone + H+ + NADPH in the cytosol. Beta-D-Glucose-6-phosphate NADP+ 1-oxoreductase (EC 1.1.1.49), encoded by SEED_fig_6666666_304725_peg_1668.

Genes: SEED_fig_6666666_304725_peg_1671, SEED_fig_6666666_304725_peg_1670, SEED_fig_6666666_304725_peg_458, SEED_fig_6666666_304725_peg_1668, SEED_fig_6666666_304725_peg_3068, SEED_fig_6666666_304725_peg_3396, SEED_fig_6666666_304725_peg_1669, SEED_fig_6666666_304725_peg_382, SEED_fig_6666666_304725_peg_58, SEED_fig_6666666_304725_peg_1610, SEED_fig_6666666_304725_peg_3270